Phascolarctobacterium succinatutens YIT 12067 (petemeng/metagenomics-best-practices), a genome-scale metabolic model of Phascolarctobacterium succinatutens YIT 12067: subsystems with one or two reactions
The model file names no subsystems; reactions are grouped by the subsystem or pathway that their identifiers have in BiGG, VMH, KEGG or MetaCyc, so a group may be only a fragment of its pathway.

1. 4-oxalocrotonate tautomerase, EC 5.3.2.6
   2-Hydroxymuconate <-> 4-Oxalocrotonate  (cytosol)
   Genes: 626939.3.peg.1340
2. 4-carboxymuconolactone decarboxylase, EC 4.1.1.44
   2-Carboxy-2,5-dihydro-5-oxofuran-2-acetate + H+ -> 5-Oxo-4,5-dihydrofuran-2-acetate + CO2  (cytosol)
   Genes: 626939.3.peg.1911
Subsystem: Benzoate degradation

1. Arogenate dehydrogenase (NAD+), EC 1.3.1.43
   L-Arogenate + NAD+ <-> CO2 + NADH + L-tyrosine  (cytosol)
   Genes: 626939.3.248_24.peg
2. 2-iminoacetate synthase
   S-Adenosyl-L-methionine + NADPH + L-tyrosine <-> 5-Deoxyadenosine + H+ + Iminoglycine + L-methionine + NADP+ + p-Cresol  (cytosol)
   Genes: 626939.3.37.peg
Subsystem: Tyrosine metabolism

1. 5aizc decarboxylase, EC 4.1.1.21
   5-amino-1-(5-phospho-D-ribosyl)imidazole-4-carboxylate + H+ -> 5-amino-1-(5-phospho-D-ribosyl)imidazole + CO2  (cytosol)
   Genes: 626939.3.peg.1547
2. Xanthine phosphoribosyltransferase, reversible, EC 2.4.2.22, 2.4.2.8
   Diphosphate + Xanthosine 5-phosphate <-> 5-Phospho-alpha-D-ribose 1-diphosphate + Xanthine  (cytosol)
   Genes: 626939.3.peg.1527 or 626939.3.peg.745
Subsystem: Purine catabolism

1. pyruvatethiamin diphosphate acetaldehydetransferase, EC 2.2.1.6
   H+ + Pyruvate + Thiamine diphosphate -> CO2 + Hydroxy ethyl Thiamin diphosphate  (cytosol)
   Genes: 626939.3.peg.457 and (626939.3.peg.458 or 626939.3.peg.916)
Subsystem: Energy Production and Conversion

1. 2-Acetolactate pyruvate-lyase (carboxylating), EC 2.2.1.6
   (S)-2-Acetolactate + Thiamine diphosphate <-> Hydroxy ethyl Thiamin diphosphate + Pyruvate  (cytosol)
   Genes: 626939.3.457_7.peg or 626939.3.458_6.peg or 626939.3.916_6.peg
2. Pyridoxine biosynthesis glutamine amidotransferase, EC 2.4.2.-
   Glyceraldehyde 3-phosphate + L-glutamine + D-ribulose 5-phosphate(2-) -> L-glutamate + 3 H2O + H+ + phosphate + Pyridoxal 5-phosphate  (cytosol)
   Genes: 626939.3.peg.163 and 626939.3.peg.164
Subsystem: Amino Acid Metabolism

1. acyl-CoA dehydrogenase (butanoyl-CoA), EC 1.3.8.1
   crotonoyl-CoA(4-) + H+ + NADH <-> Butanoyl-CoA + NAD+  (cytosol)
   Genes: 626939.3.peg.59
2. fatty-acid--CoA ligase (tetradecanoate)
   ATP + CoA + tetradecanoate (n-C14:0) <-> AMP + Diphosphate + Tetradecanoyl-CoA (n-C14:0CoA)  (cytosol)
   Genes: 626939.3.peg.1661
Subsystem: Fatty Acid Degradation

1. (S)-2-methylbutanoyl-CoA:oxygen 2,3-oxidoreductase, EC 1.3.8.1
   2 2-methylbutanoyl-CoA(4-) + O2 -> 2 2-methylcrotonoyl-CoA(4-) + 2 H2O  (cytosol)
   Genes: 626939.3.peg.59
Subsystem: Lipids

1. Acetylornithine deacetylase, reversible, EC 3.5.1.14, 3.5.1.16
   N(2)-acetyl-L-ornithine + H2O <-> Acetate + Ornithine  (cytosol)
   Genes: 626939.3.1100_8.peg or 626939.3.1402_8.peg or 626939.3.603_8.peg
Subsystem: UREA CYCLE

1. 4-amino-5-hydroxymethyl-2-methylpyrimidine synthetase
   5-amino-1-(5-phospho-D-ribosyl)imidazole + H2O -> 4-Amino-5-hydroxymethyl-2-methylpyrimidine + glycolaldehyde + 0.5 O2 + phosphate  (cytosol)
   Genes: 626939.3.peg.1118
Subsystem: Thiamine metabolism

1. O-Acetyl-L-homoserine acetate-lyase, EC 2.5.1.49
   O-Acetyl-L-homoserine + Reduced thioredoxin + thiosulfate(2-) <-> Acetate + H+ + L-homocysteine + Sulfite + Oxidized thioredoxin  (cytosol)
   Genes: 626939.3.peg.1161
Subsystem: Cysteine and methionine metabolism

1. S-adenosylmethione:2-demthylmenaquinone methyltransferase (menaquinone 8)
   2-Demethylmenaquinone 8 + S-Adenosyl-L-methionine <-> S-Adenosyl-L-homocysteine + H+ + Menaquinone 8  (cytosol)
   Genes: 626939.3.peg.897
2. 2-heptaprenyl-1,4-naphthoquinone methyltransferase (EC 2.1.1.163), EC 2.1.1.-
   S-Adenosyl-L-methionine + Demethylphylloquinone <-> S-Adenosyl-L-homocysteine + H+ + phylloquinone  (cytosol)
   Genes: 626939.3.peg.897
Subsystem: Ubiquinone and other terpenoid-quinone biosynthesis

1. ATP synthase (four protons for one ATP), periplasmatic
   ADP [cytosol] + 4 H+ [periplasm] + phosphate [cytosol] -> ATP [cytosol] + H2O [cytosol] + 3 H+ [cytosol]
2. NADH dehydrogenase (ubiquinone-8 & 3.5 protons), periplasmatic
   4.5 H+ [cytosol] + NADH [cytosol] + Ubiquinone-8 [cytosol] -> 3.5 H+ [periplasm] + NAD+ [cytosol] + Ubiquinol-8 [cytosol]
Subsystem: Respiration

1. biotin-[acetyl-CoA-carboxylase] ligase, irreversible, EC 6.2.1.11, 6.3.4.9, 6.3.4.10, 6.3.4.11, 6.3.4.15
   Biotinyl-5-AMP + Diphosphate -> ATP + Biotin + H+  (cytosol)
   Genes: 626939.3.peg.1104
2. biotin-carboxyl-carrier-protein:carbon-dioxide ligase (ADP-forming)
   Holocarboxylase (biotin covalent bound to Lys residue of apoC) + ATP + Bicarbonate -> ADP + Carboxybiotin-carboxyl-carrier protein + H+ + phosphate  (cytosol)
   Genes: 626939.3.peg.1104
Subsystem: Biotin metabolism

1. Coenzyme B:coenzyme M:methanophenazine oxidoreductase, EC 1.8.98.1
   CoM-S-S-CoB + Dihydromethanophenazine <-> Coenzyme B + Coenzyme M + Methanophenazine  (cytosol)
   Genes: 626939.3.peg.1131 and 626939.3.peg.1132 and 626939.3.peg.1133
Subsystem: Methane metabolism

1. cobaltochelatase, EC 6.6.1.2
   ATP + Co2+ + H2O + Hydrogenobyrinate a,c diamide -> ADP + Cob(II)yrinate a,c diamide + 3 H+ + phosphate  (cytosol)
   Genes: 626939.3.1260_48_47.peg or 626939.3.1260_48_47.peg or 626939.3.1261_48_47.peg or 626939.3.1261_48_47.peg
Subsystem: Cofactor and Prosthetic Group Biosynthesis, Porphyrin and Chlorophyll Metabolism

1. N-acetyl-L,L-diaminopimelate deacetylase, EC 3.5.1.47
   H2O + N6-Acetyl-LL-2,6-diaminoheptanedioate <-> LL-2,6-Diaminoheptanedioate + Acetate  (cytosol)
   Genes: 626939.3.1241_17.peg
Subsystem: Lysine biosynthesis

1. dCMP deaminase irreversible
   dCMP + H2O + H+ -> dUMP + Ammonium  (cytosol)
   Genes: 626939.3.peg.1572
2. NAD dependent dihydoorotic acid dehydrogenase
   (S)-dihydroorotate + NAD+ -> H+ + NADH + Orotate  (cytosol)
   Genes: 626939.3.293_11.peg or 626939.3.294_10.peg
Subsystem: Pyrimidine catabolism

1. dihydroxyacetone kinase, EC 2.7.1.29
   ATP + glycerone -> ADP + Dihydroxyacetone phosphate + H+  (cytosol)
   Genes: 626939.3.peg.1892
Subsystem: Glycerolipid metabolism

1. GTP cyclohydrolase II, EC 3.5.4.25
   GTP + 3 H2O -> 2,5-Diamino-6-hydroxy-4-(5-phosphoribosylamino)-pyrimidine + Formate + 2 H+ + Diphosphate  (cytosol)
   Genes: 626939.3.691_6.peg
2. diaminohydroxyphosphoribosylaminopyrimidine deaminase, EC 3.5.4.26
   2,5-Diamino-6-hydroxy-4-(5-phosphoribosylamino)-pyrimidine + H2O + H+ -> 5-Amino-6-(5-phosphoribosylamino)uracil + Ammonium  (cytosol)
   Genes: 626939.3.peg.693
Subsystem: Riboflavin metabolism

1. 1-deoxy-D-xylulose reductoisomerase, reversible, EC 1.1.1.267
   1-deoxy-D-xylulose 5-phosphate + H+ + NADPH <-> 2-C-methyl-D-erythritol 4-phosphate + NADP+  (cytosol)
   Genes: 626939.3.peg.1753
2. isopentenyl-diphosphateNAD(P)+ oxidoreductase, EC 1.17.1.2
   1-hydroxy-2-methyl-2-(E)-butenyl 4-diphosphate + H+ + NADPH -> H2O + Isopentenyl diphosphate + NADP+  (cytosol)
Subsystem: Terpenoid backbone biosynthesis

1. 3-hydroxyacyl-CoA dehydratase (3-hydroxyisobutyryl-CoA), EC 4.2.1.17
   2-Methylprop-2-enoyl-CoA + H2O -> (S)-3-Hydroxyisobutyryl-CoA  (cytosol)
   Genes: 626939.3.peg.1288
2. 2-Methylacetyl-CoA thiolase, EC 2.3.1.16
   2-methylacetoacetyl-CoA(4-) + CoA -> Acetyl-CoA + Propanoyl-CoA  (cytosol)
   Genes: 626939.3.peg.1660
Subsystem: Valine, leucine and isoleucine degradation

1. Fatty-Acid- Coenzyme A Ligase (Hexadecenoate)
   ATP + CoA + Hexadecenoate (n-C16:1) <-> AMP + Hexadecenoyl-CoA (n-C16:1CoA) + Diphosphate  (cytosol)
   Genes: 626939.3.peg.1661
Subsystem: Fatty acid activation

1. D-Fructose 1-Phosphate D-Glyceraldehyde-3-Phosphate-Lyase, EC 4.1.2.13
   D-Fructose 1-phosphate <-> Dihydroxyacetone phosphate + D-Glyceraldehyde  (cytosol)
   Genes: 626939.3.peg.78
Subsystem: Fructose and mannose metabolism

1. Fumarase, EC 4.2.1.2
   Fumarate + H2O <-> L-malate  (cytosol)
   Genes: 626939.3.592.peg or 626939.3.593.peg
2. succinyl-CoA synthetase (ADP-forming), EC 6.2.1.5
   ATP + CoA + Succinate <-> ADP + phosphate + Succinyl-CoA  (cytosol)
Subsystem: Citric Acid Cycle

1. glycerol-3-phosphate cytidylyltransferase, EC 2.7.7.39
   CTP + Glycerol 3-phosphate + H+ -> CDPglycerol + Diphosphate  (cytosol)
   Genes: 626939.3.peg.1151
Subsystem: Teichoic acid biosynthesis

1. UTP-Glucose-1-Phosphate Uridylyltransferase, EC 2.7.7.9
   D-Glucose 1-phosphate + H+ + UTP <-> Diphosphate + UDPglucose  (cytosol)
   Genes: 626939.3.peg.474
Subsystem: Galactose metabolism

1. phosphoribosylglycinamide synthetase, EC 6.3.4.13
   ATP + Glycine + 5-Phospho-beta-D-ribosylamine -> ADP + N1-(5-Phospho-D-ribosyl)glycinamide + H+ + phosphate  (cytosol)
   Genes: 626939.3.1552.peg
2. phosphoribosylglycinamide formyltransferase, irreversible, EC 2.1.2.2
   10-Formyltetrahydrofolate + N1-(5-Phospho-D-ribosyl)glycinamide -> N2-Formyl-N1-(5-phospho-D-ribosyl)glycinamide + H+ + 5,6,7,8-Tetrahydrofolate  (cytosol)
   Genes: 626939.3.1550_3.peg
Subsystem: Purine synthesis

1. Glycine Hydroxymethyltransferase, Reversible, EC 2.1.2.1
   L-serine + 5,6,7,8-Tetrahydrofolate <-> Glycine + H2O + 5,10-Methylenetetrahydrofolate  (cytosol)
   Genes: 626939.3.1570.peg
2. Phosphoserine Transaminase, EC 2.6.1.52
   3-phosphonatooxypyruvate(3-) + L-glutamate -> 2-Oxoglutarate + O-Phospho-L-serine  (cytosol)
   Genes: 626939.3.1117_2.peg
Subsystem: Glycine and Serine Metabolism

1. Glycolate oxidase, EC 1.1.3.15
   glycolate + O2 -> glyoxylate + Hydrogen peroxide  (cytosol)
   Genes: 626939.3.peg.905
Subsystem: Glyoxylate and dicarboxylate metabolism

1. Hydrolysis of Glycylleucine, EC 3.4.11.2
   Glycylleucine + H2O <-> Glycine + L-leucine  (cytosol)
   Genes: (626939.3.peg.1273 and 626939.3.peg.71) or 626939.3.peg.1559 or 626939.3.peg.636 or 626939.3.peg.730
2. Hydrolysis of Prolylglycine, EC 3.4.13.18
   Glycylproline + H2O <-> Glycine + L-proline  (cytosol)
   Genes: (626939.3.peg.1273 and 626939.3.peg.71) or 626939.3.peg.1559 or 626939.3.peg.636 or 626939.3.peg.730
Subsystem: Transport, extracellular

1. Hydrolysis of Glycylphenylalanine, EC 3.4.11.2
   Glycylphenylalanine + H2O <-> Glycine + L-phenylalanine  (cytosol)
   Genes: (626939.3.peg.1273 and 626939.3.peg.71) or 626939.3.peg.1559 or 626939.3.peg.636 or 626939.3.peg.730
Subsystem: Alternate Carbon and Nitrogen source, Dipeptide Metabolism

1. Guanosine ribohydrolase, EC 3.2.2.1
   Guanosine + H2O -> Guanine + D-ribose  (cytosol)
   Genes: 626939.3.peg.1026
2. Nucleoside-Diphosphate Kinase (ATP:IDP), EC 2.7.4.6
   ATP + IDP(3-) <-> ADP + ITP(3-)  (cytosol)
   Genes: 626939.3.peg.1399
Subsystem: Purine metabolism

1. Carboxylic Acid Dissociation, EC 4.2.1.1
   CO2 + H2O <-> H+ + Bicarbonate  (cytosol)
   Genes: 626939.3.peg.1694
2. Nitrogenase, EC 1.19.6.1
   16 ATP + 8 Reduced ferredoxin + 16 H2O + 2 Nitrogen -> 16 ADP + 8 Oxidized ferredoxin + 2 Hydrogen + 12 H+ + 4 Ammonium + 16 phosphate  (cytosol)
   Genes: 626939.3.peg.1461
Subsystem: Nitrogen metabolism

1. Histidinol-phosphate aminotransferase (EC 2.6.1.9)
   2-Oxoglutarate + L-Histidinol phosphate <-> L-glutamate + 3-(Imidazol-4-yl)-2-oxopropyl phosphate  (cytosol)
   Genes: 626939.3.1857_9.peg
Subsystem: Amino acids and related molecules

1. (2R,3S)-3-methylmalate:NAD+ oxidoreductase
   D-erythro-3-Methylmalate + NAD+ -> 2-Oxobutanoate + CO2 + NADH  (cytosol)
   Genes: 626939.3.877.peg
Subsystem: Valine, leucine and isoleucine biosynthesis

1. L-arogenate:2-oxoglutarate aminotransferase, EC 2.6.1.57
   L-Arogenate + Oxaloacetate <-> L-aspartate + Prephenate  (cytosol)
   Genes: 626939.3.1268_21.peg or 626939.3.1744_16_21.peg or 626939.3.1744_16_21.peg or 626939.3.1857_20.peg or 626939.3.782_21.peg
Subsystem: Phenylalanine metabolism

1. Lactoylglutathione Lyase, EC 4.4.1.5
   Reduced glutathione + methylglyoxal -> (R)-S-lactoylglutathionate(1-)  (cytosol)
   Genes: 626939.3.peg.1510
Subsystem: Methylglyoxal Metabolism

1. Malic Enzyme (NADP), EC 1.1.1.40
   L-malate + NADP+ -> CO2 + NADPH + Pyruvate  (cytosol)
   Genes: 626939.3.peg.594
2. Inorganic Diphosphatase, EC 3.6.1.1
   H2O + Diphosphate -> H+ + 2 phosphate  (cytosol)
   Genes: 626939.3.peg.39
Subsystem: Anaplerotic Reactions

1. Methylmalonyl-CoA mutase, EC 5.4.99.2
   Succinyl-CoA <-> (R)-methylmalonyl-CoA(5-)  (cytosol)
   Genes: 626939.3.peg.1173 or (626939.3.peg.391 and 626939.3.peg.392)
Subsystem: Propanoate metabolism

1. NAD kinase (dTTP), EC 2.7.1.23
   dTTP + NAD+ -> dTDP + H+ + NADP+  (cytosol)
   Genes: 626939.3.peg.565
Subsystem: Nucleotides and nucleic acids

1. NAPRTase, EC 2.4.2.11
   H+ + Nicotinate + 5-Phospho-alpha-D-ribose 1-diphosphate -> Nicotinate D-ribonucleotide + Diphosphate  (cytosol)
   Genes: 626939.3.peg.182
Subsystem: Nicotinate and nicotinamide metabolism

1. 5-Nucleotidase (dTMP), EC 3.1.3.35, 3.1.3.5, 3.1.3.89
   H2O + NMN -> phosphate + N-Ribosylnicotinamide  (cytosol)
   Genes: 626939.3.peg.1032 and 626939.3.peg.161
Subsystem: Vitamin B2 metabolism

1. Orotidine-5-phosphate pyrophosphate phosphoribosyltransferase, EC 2.4.2.10
   Orotate + 5-Phospho-alpha-D-ribose 1-diphosphate -> Orotidine 5-phosphate + Diphosphate  (cytosol)
   Genes: 626939.3.291_13.peg
Subsystem: Pyrimidine synthesis

1. phospho-N-acetylmuramoyl-pentapeptide-transferase (gamma-glutamate), EC 2.7.8.13
   UDP-N-acetylmuramoyl-L-alanyl-gamma-D-glutamyl-L-lysyl-D-alanyl-D-alanine + Undecaprenyl phosphate -> Undecaprenyl-diphospho-N-acetylmuramoyl-L-alanyl-gamma-D-glutamyl-L-lysyl-D-alanyl-D-alanine + UMP  (cytosol)
   Genes: 626939.3.peg.1482
2. UDP-N-acetylglucosamine-N-acetylmuramyl-(pentapeptide)pyrophosphoryl-undecaprenol N-acetylglucosamine transferase, EC 2.4.1.227
   Undecaprenyl-diphospho-N-acetylmuramoyl-L-alanyl-gamma-D-glutamyl-L-lysyl-D-alanyl-D-alanine + UDP-N-acetyl-alpha-D-glucosamine(2-) -> H+ + Undecaprenyl-diphospho-N-acetylmuramoyl-(N-acetylglucosamine)-L-alanyl-gamma-D-glutamyl-L-lysyl-D-alanyl-D-alanine + UDP  (cytosol)
   Genes: 626939.3.peg.1480
Subsystem: Peptidoglycan Metabolism

1. pyruvate carboxylase, EC 6.4.1.1
   ATP + Bicarbonate + Pyruvate -> ADP + H+ + Oxaloacetate + phosphate  (cytosol)
   Genes: 626939.3.peg.477
Subsystem: TCA cycle

1. precorrin-8X methylmutase, EC 5.4.1.2
   H+ + Precorrin 8 -> Hydrogenobyrinate  (cytosol)
   Genes: 626939.3.202_25.peg
Subsystem: Cofactor biosynthesis: Vitamin B12

1. pyruvate dehydrogenase (dihydrolipoamide) reversible, EC 2.3.1.12
   S-Acetyldihydrolipoamide + CoA <-> Acetyl-CoA + dihydrolipoamide  (cytosol)
Subsystem: Gluconeogenesis

1. Phosphopantothenate-Cysteine Ligase, EC 6.3.2.-, 6.3.2.5
   D-4-Phosphopantothenate + ATP + L-cysteine -> N-((R)-4-Phosphopantothenoyl)-L-cysteine + AMP + H+ + Diphosphate  (cytosol)
   Genes: 626939.3.peg.1640
Subsystem: CoA Biosynthesis

1. L-ribulose-5-phosphate 3-epimerase, EC 5.1.3.22, 5.-.-.-
   L-Ribulose 5-phosphate <-> L-Xylulose 5-phosphate  (cytosol)
   Genes: 626939.3.762_38.peg
Subsystem: Pentose and glucuronate interconversions

1. Sulfate Adenylyltransferase, EC 2.7.7.4
   ATP + H+ + sulfate -> 5-adenylyl sulfate(2-) + Diphosphate  (cytosol)
   Genes: 626939.3.34_4.peg or 626939.3.35_13.peg
Subsystem: Nucleotides

1. Selenophosphate Synthase, EC 2.7.9.3
   ATP + H2O + Selenide -> AMP + phosphate + Selenophosphate  (cytosol)
   Genes: 626939.3.peg.1504
Subsystem: Selenoamino acid metabolism

1. Stearoyl-glycerol-3-phosphate O-acyltransferase
   Glycerol 3-phosphate + Stearoyl-CoA (n-C18:0CoA) -> 1-octadecanoyl-sn-glycerol 3-phosphate + CoA  (cytosol)
   Genes: 626939.3.peg.1275 and 626939.3.peg.1829
Subsystem: superpathway of phospholipid biosynthesis I (bacteria)

1. hydrogen peroxide reductase (thioredoxin), EC 1.11.1.7
   Hydrogen peroxide + Reduced thioredoxin -> 2 H2O + Oxidized thioredoxin  (cytosol)
   Genes: 626939.3.peg.1506
Subsystem: Cofactor and Prosthetic Group Metabolism

1. Transport of Thymidine, periplasmatic
   Thymidine [cytosol] <-> Thymidine [periplasm]
Subsystem: Transport

1. Thioredoxin reductase (EC 1.8.1.9)
   H+ + NADPH + Oxidized thioredoxin <-> NADP+ + Reduced thioredoxin  (cytosol)
   Genes: (626939.3.peg.1349 and 626939.3.peg.1507) or 626939.3.peg.91
Subsystem: Sulfur metabolism

1. tryptophan transaminase, EC 2.6.1.27
   2-Oxoglutarate + L-tryptophan <-> L-glutamate + Indolepyruvate  (cytosol)
   Genes: 626939.3.peg.1857
Subsystem: Tryptophan metabolism

1. UDP-N-Acetylglucosamine 4-Epimerase, EC 5.1.3.7
   UDP-N-acetyl-alpha-D-glucosamine(2-) <-> UDP-N-acetyl-D-galactosamine(2-)  (cytosol)
   Genes: 626939.3.peg.1389 or 626939.3.peg.475
Subsystem: Aminosugars metabolism

1. uridine kinase (ITP:Uridine), EC 2.7.1.48
   ITP(3-) + Uridine -> H+ + IDP(3-) + UMP  (cytosol)
   Genes: 626939.3.peg.1745
Subsystem: Pyrimidine metabolism